One subsystem of The Consensus Genome-Scale Metabolic Model of Yeast (hongzhonglu/digital_cell_course), a genome-scale metabolic model of Saccharomyces cerevisiae S288C: 7 reactions and 8 genes.

reaction | equation | compartment | EC | gene rule | PMID
chitin synthase | UDP-N-acetyl-alpha-D-glucosamine => chitin + H+ + UDP | cytoplasm | 2.4.1.16 | CHS3 or CHS2 or CHS1 | 16408321
phosphoglucosamine mutase | alpha-D-glucosamine 1-phosphate <=> alpha-D-glucosamine 6-phosphate | cytoplasm | 5.4.2.3 | PCM1 | 8174553
glucosamine-6-phosphate deaminase | alpha-D-glucosamine 6-phosphate + H2O => ammonium + D-fructose 6-phosphate | cytoplasm | - | - | 369615
N-acetylglucosamine-6-phosphate synthase | acetyl-CoA + alpha-D-glucosamine 6-phosphate => CoA + H+ + N-acetyl-D-glucosamine 6-phosphate | cytoplasm | 2.3.1.4 | GNA1 | 9867860
phosphoacetylglucosamine mutase | N-acetyl-D-glucosamine 6-phosphate <=> N-acetyl-alpha-D-glucosamine 1-phosphate | cytoplasm | 5.4.2.3 | PCM1 | 8174553
NADH:ferricytochrome-b5 oxidoreductase | NADH + 2 Ferricytochrome b5 <=> H+ + NAD + 2 Ferrocytochrome b5 | endoplasmic reticulum membrane | 1.6.2.2 | CBR1 or PGA3 | -
NADH-cytochrome b5 reductase 1 (EC 1.6.2.2) (Microsomal cytochrome b reductase) (P35) | NADH + 2 Ferricytochrome b5 <=> H+ + NAD + 2 Ferrocytochrome b5 | mitochondrion | 1.6.2.2 | CBR1 or MCR1 or PGA3 | -

Genes: CHS3, CHS2, CHS1, GNA1, PCM1, CBR1, PGA3, MCR1

Subsystem: Amino sugar and nucleotide sugar metabolism